One subsystem of B_wexlerae (DriesClose/Validation-PaRMMoSaHN), a genome-scale metabolic model of an organism or community that the file does not name: 87 reactions and 11 genes.

reaction | equation | compartment | EC | gene rule | PMID
Butanoate:CoA ligase (AMP-forming) | ATP + CoA + Butyrate -> PPi + H+ + AMP + Butyryl-CoA | cytosol | 6.2.1.2, 6.2.1.3 | KMAKEL_13825 | -
Palmitate:CoA ligase (AMP-forming) | ATP + CoA + Palmitate -> PPi + H+ + AMP + Palmitoyl-CoA | cytosol | 6.2.1.2, 6.2.1.3 | KMAKEL_13825 | -
FACOAL140(ISO) | ATP + CoA + fa1 -> PPi + AMP + fa1coa | cytosol | 6.2.1.2, 6.2.1.3 | KMAKEL_13825 | -
FACOAL150(anteiso) | ATP + CoA + fa4 -> PPi + AMP + fa4coa | cytosol | 6.2.1.2, 6.2.1.3 | KMAKEL_13825 | -
FACOAL150(ISO) | ATP + CoA + fa3 -> PPi + AMP + fa3coa | cytosol | 6.2.1.2, 6.2.1.3 | KMAKEL_13825 | -
FACOAL160(ISO) | ATP + CoA + fa6 -> PPi + AMP + fa6coa | cytosol | 6.2.1.2, 6.2.1.3 | KMAKEL_13825 | -
FACOAL170(anteiso) | ATP + CoA + fa12 -> PPi + AMP + fa12coa | cytosol | 6.2.1.2, 6.2.1.3 | KMAKEL_13825 | -
FACOAL170(ISO) | ATP + CoA + fa11 -> PPi + AMP + fa11coa | cytosol | 6.2.1.2, 6.2.1.3 | KMAKEL_13825 | -
(3R)-3-Hydroxybutanoyl-[acyl-carrier-protein] hydro-lyase | (R)-3-Hydroxybutanoyl-[acyl-carrier protein] -> H2O + But-2-enoyl-[acyl-carrier protein] | cytosol | 4.2.1.59, 4.2.1.58, 4.2.1.60, 4.2.1.61 | KMAKEL_15490 | -
3-hydroxyacyl-[acyl-carrier-protein] dehydratase (n-C4:0) | (R)-3-Hydroxyacyl-[acyl-carrier protein] <-> H2O + But-2-enoyl-[acyl-carrier protein] | cytosol | 4.2.1.59, 4.2.1.58, 4.2.1.60, 4.2.1.61 | KMAKEL_15490 | -
(3R)-3-Hydroxybutanoyl-[acyl-carrier-protein] hydro-lyase | D-3-Hydroxyhexanoyl-[acp] <-> H2O + (2E)-Hexenoyl-[acp] | cytosol | 2.3.1.86 | KMAKEL_15490 or KMAKEL_20850 | -
Hexanoyl-[acyl-carrier protein]:oxoacyl- and enoyl-reducing and thioester-hydrolysing) | H+ + NADPH + (2E)-Hexenoyl-[acp] -> NADP + Hexanoyl-ACP | cytosol | 2.3.1.86, 2.3.1.85 | KMAKEL_20850 | -
hexanoyl-[acyl-carrier protein]:malonyl-[acyl-carrier-protein] C-acyltransferase (decarboxylating) | H+ + Hexanoyl-ACP + Malonyl-acyl-carrierprotein- -> CO2 + 3-oxooctanoyl-acp + ACP | cytosol | 2.3.1.179, 2.3.1.41 | KMAKEL_15480 or KMAKEL_19550 or KMAKEL_19555 or KMAKEL_20850 | -
(3R)-3-Hydroxyoctanoyl-[acyl-carrier-protein]:NADP+ oxidoreductase | NADP + (R)-3-Hydroxyoctanoyl-[acyl-carrier protein] <-> H+ + NADPH + 3-oxooctanoyl-acp | cytosol | 1.1.1.100 | KMAKEL_15475 or KMAKEL_20850 or KMAKEL_20910 | -
(3R)-3-Hydroxypalmitoyl-[acyl-carrier-protein] hydro-lyase | R-3-hydroxypalmitoyl-acyl-carrierprotein- <-> H2O + (2E)-Hexadecenoyl-[acp] | cytosol | 2.3.1.86 | KMAKEL_15490 or KMAKEL_20850 | -
trans hexadecenoyl-[acp] reductase (NADPH, B-specific) | H+ + NADPH + (2E)-Hexadecenoyl-[acp] <-> NADP + Palmitoyl-ACP | cytosol | 1.3.1.10, 1.3.1.104, 1.3.1.39 | - | -
3-oxoacyl-[acyl-carrier-protein] synthase (n-C18:0) | H+ + Malonyl-acyl-carrierprotein- + Palmitoyl-ACP -> CO2 + ACP + 3-Oxooctadecanoyl-[acyl-carrier protein] | cytosol | 2.3.1.179, 2.3.1.41 | KMAKEL_15480 or KMAKEL_19550 or KMAKEL_19555 | -
3-oxoacyl-[acyl-carrier-protein] reductase (n-C18:0) | H+ + NADPH + 3-Oxooctadecanoyl-[acyl-carrier protein] <-> NADP + R-3-Hydroxyoctadecanoyl-acyl-carrierprotein- | cytosol | 1.1.1.100 | KMAKEL_15475 or KMAKEL_20910 | -
3-hydroxyacyl-[acyl-carrier-protein] dehydratase (n-C18:0) | R-3-Hydroxyoctadecanoyl-acyl-carrierprotein- -> H2O + trans-octadec-2-enoyl-[acyl-carrier protein] | cytosol | 4.2.1.59, 4.2.1.58, 4.2.1.60, 4.2.1.61 | KMAKEL_15490 | -
(3R)-3-Hydroxybutanoyl-[acyl-carrier-protein] hydro-lyase | (R)-3-Hydroxyoctanoyl-[acyl-carrier protein] -> H2O + (2E)-Octenoyl-[acp] | cytosol | 2.3.1.86 | KMAKEL_15490 or KMAKEL_20850 | -
Octanoyl-[acyl-carrier protein]:malonyl-CoA C-acyltransferase(decarboxylating, oxoacyl- and enoyl-reducing and thioester-hydrolysing) | H+ + NADPH + (2E)-Octenoyl-[acp] -> NADP + Octanoyl-ACP | cytosol | 2.3.1.86, 2.3.1.85 | KMAKEL_20850 | -
Octanoyl-[acyl-carrier protein]:malonyl-[acyl-carrier-protein] C-acyltransferase (decarboxylating) | H+ + Octanoyl-ACP + Malonyl-acyl-carrierprotein- -> CO2 + 3-oxodecanoyl-acp + ACP | cytosol | 2.3.1.179, 2.3.1.41 | KMAKEL_15480 or KMAKEL_19550 or KMAKEL_19555 or KMAKEL_20850 | -
(3R)-3-Hydroxydecanoyl-[acyl-carrier-protein]:NADP+ oxidoreductase | H+ + NADPH + 3-oxodecanoyl-acp -> NADP + (R)-3-Hydroxydecanoyl-[acyl-carrier protein] | cytosol | 1.1.1.100 | KMAKEL_15475 or KMAKEL_20850 or KMAKEL_20910 | -
(3R)-3-Hydroxybutanoyl-[acyl-carrier-protein] hydro-lyase | (R)-3-Hydroxydecanoyl-[acyl-carrier protein] <-> H2O + (2E)-Decenoyl-[acp] | cytosol | 2.3.1.86 | KMAKEL_15490 or KMAKEL_20850 | -
fatty-acyl-ACP hydrolase | H2O + Octanoyl-ACP -> H+ + ACP + octanoate | cytosol | 3.1.2.14 | - | -
octanoyl-CoA ligase | ATP + CoA + octanoate -> PPi + H+ + AMP + Octanoyl-CoA | cytosol | 6.2.1.2, 6.2.1.3 | KMAKEL_13825 | -
(3R)-3-Hydroxypalmitoyl-[acyl-carrier-protein] hydro-lyase | HMA <-> H2O + (2E)-Tetradecenoyl-[acp] | cytosol | 2.3.1.86 | KMAKEL_15490 or KMAKEL_20850 | -
(3R)-3-Hydroxypalmitoyl-[acyl-carrier-protein]:NADP+ oxidoreductase | NADP + R-3-hydroxypalmitoyl-acyl-carrierprotein- <-> H+ + NADPH + 3-oxohexadecanoyl-acp | cytosol | 1.1.1.100 | KMAKEL_15475 or KMAKEL_20850 or KMAKEL_20910 | -
(3R)-3-Hydroxyhexanoyl-[acyl-carrier-protein]:NADP+ oxidoreductase | NADP + D-3-Hydroxyhexanoyl-[acp] <-> H+ + NADPH + 3-Oxohexanoyl-[acp] | cytosol | 1.1.1.100 | KMAKEL_15475 or KMAKEL_20850 or KMAKEL_20910 | -
(3R)-3-Hydroxybutanoyl-[acyl-carrier protein]:NADP+ oxidoreductase | NADP + (R)-3-Hydroxybutanoyl-[acyl-carrier protein] <-> H+ + NADPH + Acetoacetyl-ACP | cytosol | 1.1.1.100 | KMAKEL_15475 or KMAKEL_20850 or KMAKEL_20910 | -
(3R)-3-Hydroxydodecanoyl-[acyl-carrier-protein]:NADP+ oxidoreductase | NADP + D-3-Hydroxydodecanoyl-[acp] <-> H+ + NADPH + 3-oxododecanoyl-acp | cytosol | 1.1.1.100 | KMAKEL_15475 or KMAKEL_20850 or KMAKEL_20910 | -
(3R)-3-Hydroxytetradecanoyl-[acyl-carrier-protein]:NADP+ oxidoreductase | NADP + HMA <-> H+ + NADPH + 3-oxotetradecanoyl-acp | cytosol | 1.1.1.100 | KMAKEL_15475 or KMAKEL_20850 or KMAKEL_20910 | -
Tetradecanoyl-[acyl-carrier protein]:malonyl-[acyl-carrier-protein] C-acyltransferase (decarboxylating) | H+ + Myristoyl-ACP + Malonyl-acyl-carrierprotein- -> CO2 + 3-oxohexadecanoyl-acp + ACP | cytosol | 2.3.1.179, 2.3.1.41 | KMAKEL_15480 or KMAKEL_19550 or KMAKEL_19555 or KMAKEL_20850 | -
butyryl-[acyl-carrier protein]:malonyl-[acyl-carrier-protein] C-acyltransferase (decarboxylating) | H+ + Butyryl-ACP + Malonyl-acyl-carrierprotein- -> CO2 + 3-Oxohexanoyl-[acp] + ACP | cytosol | 2.3.1.179, 2.3.1.41 | KMAKEL_15480 or KMAKEL_19550 or KMAKEL_19555 or KMAKEL_20850 | -
Decanoyl-[acyl-carrier protein]:malonyl-[acyl-carrier-protein] C-acyltransferase (decarboxylating) | H+ + Decanoyl-ACP + Malonyl-acyl-carrierprotein- -> CO2 + 3-oxododecanoyl-acp + ACP | cytosol | 2.3.1.179, 2.3.1.41 | KMAKEL_15480 or KMAKEL_19550 or KMAKEL_19555 or KMAKEL_20850 | -
Dodecanoyl-[acyl-carrier protein]: malonyl-CoA C-acyltransferase(decarboxylating, oxoacyl- and enoyl-reducing and thioester-hydrolysing) | H+ + NADPH + (2E)-Dodecenoyl-[acp] -> NADP + Dodecanoyl-ACP | cytosol | 2.3.1.86, 2.3.1.85 | KMAKEL_20850 | -
dodecanoyl-[acyl-carrier-protein]:malonyl-[acyl-carrier-protein] C-acyltransferase (decarboxylating) | H+ + Dodecanoyl-ACP + Malonyl-acyl-carrierprotein- -> CO2 + 3-oxotetradecanoyl-acp + ACP | cytosol | 2.3.1.179, 2.3.1.41 | KMAKEL_15480 or KMAKEL_19550 or KMAKEL_19555 or KMAKEL_20850 | -
Dodecanoyl-[acyl-carrier-protein] hydrolase | H2O + Dodecanoyl-ACP -> H+ + ACP + ddca | cytosol | 3.1.2.21 | KMAKEL_13390 or KMAKEL_16875 or KMAKEL_19135 | -
acyl-coenzyme A ligase | ATP + CoA + ddca -> PPi + H+ + AMP + Lauroyl-CoA | cytosol | 6.2.1.2, 6.2.1.3 | KMAKEL_13825 | -
Acyl-[acyl-carrier protein]:NADP+ oxidoreductase (A-specific) | H+ + NADPH + trans-2,3-Dehydroacyl-[acyl-carrier protein] -> NADP + Acyl-[acyl-carrier protein] | cytosol | 1.3.1.10, 1.3.1.104, 1.3.1.39 | - | -
(3R)-3-Hydroxypalmitoyl-[acyl-carrier protein] hydro-lyase | R-3-hydroxypalmitoyl-acyl-carrierprotein- <-> H2O + 2-Hexadecenoyl-[acyl-carrier protein] | cytosol | 4.2.1.59, 4.2.1.58, 4.2.1.60, 4.2.1.61 | KMAKEL_15490 | -
3-oxoacyl-[acyl-carrier-protein] synthase (n-C12:1) | H+ + Malonyl-acyl-carrierprotein- + cis-dec-3-enoyl-[acyl-carrier protein] -> CO2 + ACP + 3-oxo-cis-dodec-5-enoyl-[acyl-carrier protein] | cytosol | 2.3.1.179, 2.3.1.41 | KMAKEL_15480 or KMAKEL_19550 or KMAKEL_19555 | -
3-oxoacyl-[acyl-carrier-protein] reductase (n-C12:1) | H+ + NADPH + 3-oxo-cis-dodec-5-enoyl-[acyl-carrier protein] <-> NADP + (R)-3-hydroxy-cis-dodec-5-enoyl-[acyl-carrier protein] | cytosol | 1.1.1.100 | KMAKEL_15475 or KMAKEL_20910 | -
3-hydroxyacyl-[acyl-carrier-protein] dehydratase (n-C12:1) | (R)-3-hydroxy-cis-dodec-5-enoyl-[acyl-carrier protein] -> H2O + trans-3-cis-5-dodecenoyl-[acyl-carrier protein] | cytosol | 4.2.1.59, 4.2.1.58, 4.2.1.60, 4.2.1.61 | KMAKEL_15490 | -
3-oxoacyl-[acyl-carrier-protein] synthase (n-C14:1) | H+ + Malonyl-acyl-carrierprotein- + cis-dodec-5-enoyl-[acyl-carrier protein] -> CO2 + ACP + 3-oxo-cis-myristol-7-eoyl-[acyl-carrier protein] | cytosol | 2.3.1.179, 2.3.1.41 | KMAKEL_15480 or KMAKEL_19550 or KMAKEL_19555 | -
3-oxoacyl-[acyl-carrier-protein] reductase (n-C14:1) | H+ + NADPH + 3-oxo-cis-myristol-7-eoyl-[acyl-carrier protein] <-> NADP + (R)-3-hydroxy-cis-myristol-7-eoyl-[acyl-carrier protein] | cytosol | 1.1.1.100 | KMAKEL_15475 or KMAKEL_20910 | -
3-hydroxyacyl-[acyl-carrier-protein] dehydratase (n-C14:1) | (R)-3-hydroxy-cis-myristol-7-eoyl-[acyl-carrier protein] -> H2O + trans-3-cis-7-myristoleoyl-[acyl-carrier protein] | cytosol | 4.2.1.59, 4.2.1.58, 4.2.1.60, 4.2.1.61 | KMAKEL_15490 | -
3-oxoacyl-[acyl-carrier-protein] synthase (n-C16:1) | H+ + Malonyl-acyl-carrierprotein- + Tetradecenoyl-ACP -> CO2 + ACP + 3-oxo-cis-palm-9-eoyl-[acyl-carrier protein] | cytosol | 2.3.1.179, 2.3.1.41 | KMAKEL_15480 or KMAKEL_19550 or KMAKEL_19555 | -
3-oxoacyl-[acyl-carrier-protein] reductase (n-C16:1) | H+ + NADPH + 3-oxo-cis-palm-9-eoyl-[acyl-carrier protein] <-> NADP + (R)-3-hydroxy-cis-palm-9-eoyl-[acyl-carrier protein] | cytosol | 1.1.1.100 | KMAKEL_15475 or KMAKEL_20910 | -
3-hydroxyacyl-[acyl-carrier-protein] dehydratase (n-C16:1) | (R)-3-hydroxy-cis-palm-9-eoyl-[acyl-carrier protein] -> H2O + trans-3-cis-9-palmitoleoyl-[acyl-carrier protein] | cytosol | 4.2.1.59, 4.2.1.58, 4.2.1.60, 4.2.1.61 | KMAKEL_15490 | -
3-oxoacyl-[acyl-carrier-protein] synthase (n-C18:1) | H+ + Malonyl-acyl-carrierprotein- + Hexadecenoyl-ACP -> CO2 + ACP + 3-oxo-cis-vacc-11-enoyl-[acyl-carrier protein] | cytosol | 2.3.1.179, 2.3.1.41 | KMAKEL_15480 or KMAKEL_19550 or KMAKEL_19555 | -
3-oxoacyl-[acyl-carrier-protein] reductase (n-C18:1) | H+ + NADPH + 3-oxo-cis-vacc-11-enoyl-[acyl-carrier protein] <-> NADP + (R)-3-hydroxy-cis-vacc-11-enoyl-[acyl-carrier protein] | cytosol | 1.1.1.100 | KMAKEL_15475 or KMAKEL_20910 | -
3-hydroxyacyl-[acyl-carrier-protein] dehydratase (n-C18:1) | (R)-3-hydroxy-cis-vacc-11-enoyl-[acyl-carrier protein] -> H2O + trans-3-cis-11-vacceoyl-[acyl-carrier protein] | cytosol | 4.2.1.59, 4.2.1.58, 4.2.1.60, 4.2.1.61 | KMAKEL_15490 | -
fatty-acyl-ACP hydrolase | H2O + Decanoyl-ACP -> H+ + ACP + Decanoate | cytosol | 3.1.2.14 | - | -
fatty-acid--CoA ligase (decanoate), peroxisomal | ATP + CoA + Decanoate -> PPi + H+ + AMP + Decanoyl-CoA | cytosol | 6.2.1.2, 6.2.1.3 | KMAKEL_13825 | -
fatty-acyl-ACP hydrolase | H2O + Myristoyl-ACP -> H+ + ACP + Myristic acid | cytosol | 3.1.2.14 | - | -
acyl-coenzyme A ligase | ATP + CoA + Myristic acid -> PPi + H+ + AMP + Myristoyl-CoA | cytosol | 6.2.1.2, 6.2.1.3 | KMAKEL_13825 | -
fatty-acid-CoA ligase (decanoate transport via vectoral Co-A coupling) | ATP [cytosol] + CoA [cytosol] + H+ [extracellular space] + Decanoate [extracellular space] -> PPi [cytosol] + 2 H+ [cytosol] + AMP [cytosol] + Decanoyl-CoA [cytosol] | several | 6.2.1.2, 6.2.1.3 | KMAKEL_13825 | -
fatty-acid-CoA ligase (dodecanoate transport via vectoral Co-A coupling) | ATP [cytosol] + CoA [cytosol] + H+ [extracellular space] + ddca [extracellular space] -> PPi [cytosol] + 2 H+ [cytosol] + AMP [cytosol] + Lauroyl-CoA [cytosol] | several | 6.2.1.2, 6.2.1.3 | KMAKEL_13825 | -
fatty-acid-CoA ligase (tetradecanoate transport via vectoral Co-A coupling) | ATP [cytosol] + CoA [cytosol] + H+ [extracellular space] + Myristic acid [extracellular space] -> PPi [cytosol] + 2 H+ [cytosol] + AMP [cytosol] + Myristoyl-CoA [cytosol] | several | 6.2.1.2, 6.2.1.3 | KMAKEL_13825 | -
fatty-acid-CoA ligase (tetradecenoate transport via vectoral Co-A coupling) | ATP [cytosol] + CoA [cytosol] + H+ [extracellular space] + tetradecenoate [extracellular space] -> PPi [cytosol] + H+ [cytosol] + AMP [cytosol] + Tetradecenoyl-CoA [cytosol] | several | 6.2.1.2, 6.2.1.3 | KMAKEL_13825 | -
fatty-acid-CoA ligase (hexadecanoate transport via vectoral Co-A coupling) | ATP [cytosol] + CoA [cytosol] + H+ [extracellular space] + Palmitate [extracellular space] -> PPi [cytosol] + 2 H+ [cytosol] + AMP [cytosol] + Palmitoyl-CoA [cytosol] | several | 6.2.1.2, 6.2.1.3 | KMAKEL_13825 | -
fatty-acid-CoA ligase (hexadecenoate transport via vectoral Co-A coupling) | ATP [cytosol] + CoA [cytosol] + H+ [extracellular space] + hexadecenoate [extracellular space] -> PPi [cytosol] + H+ [cytosol] + AMP [cytosol] + Hexadecenoyl-CoA [cytosol] | several | 6.2.1.2, 6.2.1.3 | KMAKEL_13825 | -
fatty-acid-CoA ligase (octadecanoate transport via vectoral Co-A coupling) | ATP [cytosol] + CoA [cytosol] + H+ [extracellular space] + ocdca [extracellular space] -> PPi [cytosol] + 2 H+ [cytosol] + AMP [cytosol] + strcoa [cytosol] | several | 6.2.1.2, 6.2.1.3 | KMAKEL_13825 | -
fatty-acid-CoA ligase (octadecenoate transport via vectoral Co-A coupling) | ATP [cytosol] + CoA [cytosol] + H+ [extracellular space] + octadecenoate [extracellular space] -> PPi [cytosol] + H+ [cytosol] + AMP [cytosol] + Octadecenoyl-CoA [cytosol] | several | 6.2.1.2, 6.2.1.3 | KMAKEL_13825 | -
fatty-acid-CoA ligase (hexanoate transport via vectoral Co-A coupling) | ATP [cytosol] + CoA [cytosol] + H+ [extracellular space] + Hexanoate [extracellular space] -> PPi [cytosol] + 2 H+ [cytosol] + AMP [cytosol] + Hexanoyl-CoA [cytosol] | several | 6.2.1.2, 6.2.1.3 | KMAKEL_13825 | -
fatty-acid-CoA ligase (octanoate transport via vectoral Co-A coupling) | ATP [cytosol] + CoA [cytosol] + H+ [extracellular space] + octanoate [extracellular space] -> PPi [cytosol] + 2 H+ [cytosol] + AMP [cytosol] + Octanoyl-CoA [cytosol] | several | 6.2.1.2, 6.2.1.3 | KMAKEL_13825 | -
fatty-acid--CoA ligase (octadecynoate) | ATP + CoA + octadecynoate -> PPi + AMP + Octadecynoyl-CoA | cytosol | 6.2.1.2, 6.2.1.3 | KMAKEL_13825 | -
fatty-acyl-ACP hydrolase | H2O + Octadecanoyl-ACP -> H+ + ACP + ocdca | cytosol | 3.1.2.14 | - | -
acyl-coenzyme A ligase | ATP + CoA + ocdca -> PPi + H+ + AMP + strcoa | cytosol | 6.2.1.2, 6.2.1.3 | KMAKEL_13825 | -
fatty-acid--CoA ligase (Iso-C16:1) | ATP + CoA + Fatty acid (Iso-C16:1) <-> PPi + H+ + AMP + Iso-C16:1 CoA | cytosol | 6.2.1.2, 6.2.1.3 | KMAKEL_13825 | -
fatty-acid--CoA ligase (anteiso-C17:1) | ATP + CoA + Fatty acid (Anteiso-C17:1) <-> PPi + H+ + AMP + Anteiso-C17:1 CoA | cytosol | 6.2.1.2, 6.2.1.3 | KMAKEL_13825 | -
fatty-acid--CoA ligase (Iso-C17:1) | ATP + CoA + Fatty acid (Iso-C17:1) <-> PPi + H+ + AMP + Iso-C17:1 CoA | cytosol | 6.2.1.2, 6.2.1.3 | KMAKEL_13825 | -
fatty-acid--CoA ligase (Iso-C14:0) | ATP + CoA + fa1 -> PPi + AMP + Iso-C14:0 CoA | cytosol | 6.2.1.2, 6.2.1.3 | KMAKEL_13825 | -
fatty-acid--CoA ligase (anteiso-C15:0) | ATP + CoA + fa4 -> PPi + AMP + Anteiso-C15:0 CoA | cytosol | 6.2.1.2, 6.2.1.3 | KMAKEL_13825 | -
fatty-acid--CoA ligase (Iso-C15:0) | ATP + CoA + fa3 -> PPi + AMP + Iso-C15:0 CoA | cytosol | 6.2.1.2, 6.2.1.3 | KMAKEL_13825 | -
fatty-acid--CoA ligase (Iso-C16:0) | ATP + CoA + fa6 -> PPi + AMP + Iso-C16:0 CoA | cytosol | 6.2.1.2, 6.2.1.3 | KMAKEL_13825 | -
fatty-acid--CoA ligase (Iso-C17:0) | ATP + CoA + fa11 -> PPi + AMP + Iso-C17:0 CoA | cytosol | 6.2.1.2, 6.2.1.3 | KMAKEL_13825 | -
acyl coa transferase (c18:1(c9)) | ATP + CoA + Oleate -> PPi + H+ + AMP + cis-octadec-9-enoyl-coa | cytosol | 6.2.1.2, 6.2.1.3 | KMAKEL_13825 | -
b-ketoacyl synthetase (Iso-C14:0) | 12 H+ + 8 NADPH + 4 Malonyl-acyl-carrierprotein- + Iso-C6:0 ACP -> 4 H2O + 4 CO2 + 8 NADP + 4 ACP + Iso-C14:0 ACP | cytosol | 2.3.1.179, 2.3.1.41 | KMAKEL_15480 or KMAKEL_19550 or KMAKEL_19555 | -
b-ketoacyl synthetase (Iso-C15:0) | 12 H+ + 8 NADPH + 4 Malonyl-acyl-carrierprotein- + Iso-C7:0 ACP -> 4 H2O + 4 CO2 + 8 NADP + 4 ACP + iso-C15:0 ACP | cytosol | 2.3.1.179, 2.3.1.41 | KMAKEL_15480 or KMAKEL_19550 or KMAKEL_19555 | -
b-ketoacyl synthetase (C15:0) | 15 H+ + 10 NADPH + 5 Malonyl-acyl-carrierprotein- + Fatty Acid (n-C5:0 ACP) -> 5 H2O + 5 CO2 + 10 NADP + 5 ACP + pentadecanoyl-ACP (n-C15:0ACP) | cytosol | 2.3.1.179, 2.3.1.41 | KMAKEL_15480 or KMAKEL_19550 or KMAKEL_19555 | -
b-ketoacyl synthetase (Iso-C16:0) | 15 H+ + 10 NADPH + 5 Malonyl-acyl-carrierprotein- + Iso-C6:0 ACP -> 5 H2O + 5 CO2 + 10 NADP + 5 ACP + Iso-C16:0 ACP | cytosol | 2.3.1.179, 2.3.1.41 | KMAKEL_15480 or KMAKEL_19550 or KMAKEL_19555 | -
b-ketoacyl synthetase (C17:0) | 18 H+ + 12 NADPH + 6 Malonyl-acyl-carrierprotein- + Fatty Acid (n-C5:0 ACP) -> 6 H2O + 6 CO2 + 12 NADP + 6 ACP + heptadecanoyl-ACP (n-C17:0ACP) | cytosol | 2.3.1.179, 2.3.1.41 | KMAKEL_15480 or KMAKEL_19550 or KMAKEL_19555 | -
MALONYL-ACPDECARBOX-RXN | H+ + Malonyl-acyl-carrierprotein- -> CO2 + Acetyl-ACP | cytosol | 2.3.1.179, 2.3.1.41 | KMAKEL_15480 or KMAKEL_19550 or KMAKEL_19555 | -
Acyl-[acyl-carrier-protein]:malonyl-[acyl-carrier-protein] C-acyltransferase (decarboxylating) | H+ + Malonyl-acyl-carrierprotein- + Acetyl-ACP -> CO2 + Acetoacetyl-ACP + ACP | cytosol | 2.3.1.179, 2.3.1.41 | KMAKEL_15480 or KMAKEL_19550 or KMAKEL_19555 or KMAKEL_20850 | -
RXN-9548 | H2O + Stearoyl-[acyl-carrier protein] -> H+ + ACP + ocdca | cytosol | 3.1.2.14 | - | -

Genes: KMAKEL_13825, KMAKEL_15490, KMAKEL_20850, KMAKEL_15475, KMAKEL_20910, KMAKEL_15480, KMAKEL_19550, KMAKEL_19555, KMAKEL_13390, KMAKEL_16875, KMAKEL_19135

Subsystem: PWY-8279